filtered-Reactions.tbl (DriesClose/Validation-PaRMMoSaHN): pentose phosphate pathway (non-oxidative branch) II
Organism: an organism or community that the file does not name
8 reactions and 4 genes.

- PPi + D-fructose-6-phosphate -> H+ + Phosphate + D-fructose-1,6-bisphosphate in the cytosol. diphosphate:D-fructose-6-phosphate 1-phosphotransferase (EC 2.7.1.90), encoded by OCPOBL_02655 or OCPOBL_11155. KEGG R00764; MetaNetX MNXR106672.
- D-fructose-1,6-bisphosphate <-> Glycerone-phosphate + Glyceraldehyde3-phosphate in the cytosol. D-fructose-1,6-bisphosphate D-glyceraldehyde-3-phosphate-lyase (glycerone-phosphate-forming) (EC 4.1.2.13, 4.1.2.7), encoded by OCPOBL_11125. KEGG R01068; MetaNetX MNXR99459.
- Sedoheptulose 1,7-bisphosphate <-> Glycerone-phosphate + D-Erythrose4-phosphate in the cytosol. Sedoheptulose 1,7-bisphosphate D-glyceraldehyde-3-phosphate-lyase (EC 4.1.2.13, 4.1.2.7), encoded by OCPOBL_11125. KEGG R01829; MetaNetX MNXR99461.
- D-fructose-1-phosphate <-> Glycerone-phosphate + D-Glyceraldehyde in the cytosol. D-Fructose 1-phosphate D-glyceraldehyde-3-phosphate-lyase (EC 4.1.2.13, 4.1.2.7), encoded by OCPOBL_11125. KEGG R02568; MetaNetX MNXR99460.
- 1,6-di-O-phosphonato-beta-D-fructofuranose <-> Glycerone-phosphate + Glyceraldehyde3-phosphate in the cytosol. beta-D-fructose-1,6-bisphosphate D-glyceraldehyde-3-phosphate-lyase (glycerone-phosphate-forming) (EC 4.1.2.13, 4.1.2.7), encoded by OCPOBL_11125.
- D-Ribulose5-phosphate <-> D-Xylulose5-phosphate in the cytosol. D-Ribulose-5-phosphate 3-epimerase (EC 5.1.3.1), encoded by OCPOBL_02120. KEGG R01529; MetaNetX MNXR104083.
- PPi + 6-O-phosphonato-beta-D-fructofuranose -> H+ + Phosphate + 1,6-di-O-phosphonato-beta-D-fructofuranose in the cytosol. diphosphate:beta-D-fructose-6-phosphate 1-phosphotransferase (EC 2.7.1.90), encoded by OCPOBL_02655 or OCPOBL_11155.
- L-ribulose-5-phosphate <-> L-Xylulose 5-phosphate in the cytosol. Ribulose Phosphate 3 Epimerase (EC 5.1.3.1), encoded by OCPOBL_02120.